Path2Models BMID000000141623: Glucosinolate biosynthesis
Organism: Halorubrum lacusprofundi (strain ATCC 49239 / DSM 5036 / JCM 8891 / ACAM 34)
3 reactions and 3 genes.
The model assigns no subsystems; reactions are grouped by the KEGG pathway of their KEGG reaction, so a group may be only a fragment of its pathway. Arrows are two-way because the pipeline did not curate directions.

1. L-Valine:2-oxoglutarate aminotransferase (MNXR32586_i), EC 2.6.1.42, 2.6.1.6
   3-methyl-2-oxobutanoate + L-glutamate ⇌ L-valine zwitterion + 2-oxoglutarate  (intracellular)
   Genes: HLAC_RS01740 [Hlac_0353] or HLAC_RS02290 [Hlac_0461] or MetaCyc_GIWW_365_MONOMER

2. L-Isoleucine:2-oxoglutarate aminotransferase (MNXR31743_i), EC 2.6.1.42, 2.6.1.67
   2-oxoglutarate + L-isoleucine zwitterion ⇌ (S)-3-methyl-2-oxovalerate + L-glutamate  (intracellular)
   Genes: HLAC_RS01740 [Hlac_0353] or HLAC_RS02290 [Hlac_0461] or MetaCyc_GIWW_365_MONOMER

3. L-Leucine:2-oxoglutarate aminotransferase (MNXR31792_i), EC 2.6.1.42, 2.6.1.6, 2.6.1.67
   4-methyl-2-oxopentanoate + L-glutamate ⇌ L-leucine zwitterion + 2-oxoglutarate  (intracellular)
   Genes: HLAC_RS01740 [Hlac_0353] or HLAC_RS02290 [Hlac_0461] or MetaCyc_GIWW_365_MONOMER